Pyruvate metabolism in an organism or community that the file does not name
Subsystem of SRR9275346.asm1 (Gibbons-Lab/2021_microbiome_course_data), a genome-scale metabolic model of an organism or community that the file does not name. It holds 11 reactions and 14 genes.
The model file names no subsystems; reactions are grouped by the subsystem or pathway that their identifiers have in BiGG, VMH, KEGG or MetaCyc, so a group may be only a fragment of its pathway.

- Acetate + ATP <=> Acetyl phosphate + ADP in the cytosol. Acetate kinase (EC 2.7.2.1, 2.7.2.15), encoded by k141_456_126 or k141_512_137.
- Acetyl-CoA + Phosphate <=> Acetyl phosphate + CoA in the cytosol. Phosphotransacetylase (EC 2.3.1.8), encoded by k141_456_127.
- Acetol cytosol + H+ + NADPH => (S)-Propane-1,2-diol + NADP+ in the cytosol. Aldose reductase (acetol), encoded by k141_392_66 or k141_625_85 or k141_711_482.
- L-Lactate <=> D-Lactate in the cytosol. Lactate racemase (EC 5.1.2.1), encoded by k141_711_436.
- D-Lactate + NAD+ <=> H+ + NADH + Pyruvate in the cytosol. D-lactate dehydrogenase (EC 1.1.1.28), encoded by k141_392_55.
- CoA + Pyruvate => Acetyl-CoA + Formate in the cytosol. Pyruvate formate lyase (EC 2.3.1.54), encoded by k141_218_29 or k141_711_246 or k141_711_247 or (k141_711_246 and k141_711_247).
- Acetaldehyde + CoA + NAD+ <=> Acetyl-CoA + H+ + NADH in the cytosol. Acetaldehyde dehydrogenase (acetylating) (EC 1.2.1.10), encoded by k141_392_66.
- H+ + O2 + Phosphate + Pyruvate => Acetyl phosphate + CO2 + Hydrogen peroxide in the cytosol. Pyruvate oxidase, encoded by k141_358_1.
- ATP [cytosol] + H2O [cytosol] + Sodium [cytosol] => ADP [cytosol] + H+ [cytosol] + Sodium [extracellular space] + Phosphate [cytosol]. Sodium transport out via ABC system (EC 3.6.3.15, 3.6.3.7), encoded by k141_711_294.
- Acetaldehyde + H+ + NADH <=> Ethanol + NAD+ in the cytosol. Alcohol dehydrogenase  reverse rxn  acetaldehyde   ethanol (EC 1.1.1.1, 1.1.1.71), encoded by k141_459_19.
- Ethanol + NAD+ <=> Acetaldehyde + H+ + NADH in the cytosol. Alcohol dehydrogenase (ethanol) (EC 1.1.1.1, 1.1.1.71), encoded by k141_392_66 or k141_459_19.